Mada85 (Talon-Jost/SynCom): indole-3-acetate biosynthesis III (bacteria)
Organism: an organism or community that the file does not name
7 reactions and 1 gene.

1. Acetamide amidohydrolase (rxn00231_c0), EC 3.5.1.4
   H2O + Acetamide -> NH3 + Acetate  (cytosol)
   Genes: gnl_DSMZ_unitig_0_quiver_consensus_3163443_3162100

2. 2-phenylacetamide amidohydrolase (rxn01843_c0), EC 3.5.1.4
   H2O + H+ + 2-Phenylacetamide -> NH3 + PACT  (cytosol)
   Genes: gnl_DSMZ_unitig_0_quiver_consensus_3163443_3162100

3. Indole-3-acetamide amidohydrolase (rxn02222_c0), EC 3.5.1.4
   H2O + Indole-3-acetamide -> NH3 + Indoleacetate  (cytosol)
   Genes: gnl_DSMZ_unitig_0_quiver_consensus_3163443_3162100

4. 4-Guanidinobutanamide amidohydrolase (rxn02275_c0), EC 3.5.1.4
   H2O + 4-Guanidinobutanamide -> NH3 + 4-Guanidinobutanoate  (cytosol)
   Genes: gnl_DSMZ_unitig_0_quiver_consensus_3163443_3162100

5. AMID5 (rxn03839_c0), EC 3.5.1.4
   H2O + Acrylamide -> NH3 + Acrylate  (cytosol)
   Genes: gnl_DSMZ_unitig_0_quiver_consensus_3163443_3162100

6. Acylamide aminohydrolase (rxn03869_c0), EC 3.5.1.4
   H2O + Benzamide -> NH3 + Benzoate  (cytosol)
   Genes: gnl_DSMZ_unitig_0_quiver_consensus_3163443_3162100

7. Monocarboxylic acid amide amidohydrolase (rxn06522_c0), EC 3.5.1.4
   H2O + Monocarboxylic acid amide -> NH3 + Carboxylic acid  (cytosol)
   Genes: gnl_DSMZ_unitig_0_quiver_consensus_3163443_3162100